NAD Salvage (SMP0401620)

Organism: Escherichia coli K-12
Category: Metabolite Pathway / Metabolic
Propagated by homology from SMP0000850

Description:
NAD molecules have a relatively short half-life. NAD can be degraded by enzymes, and the degraded NAD molecule can be recouped by NAD salvage cycles. NAD salvage cycles can be used for recycling degraded NAD products such as nicotinamide and nicotinamide D-ribonucleotide. NAD salvage cycles can also be used for absorption of exogenous NAD+. NAD reacts spontaneously with water resulting in the release of hydrogen ion, AMP and beta-nicotinamide D-ribonucleotide. This enzyme can either interact spontaneously with water resulting in the release of D-ribofuranose 5-phosphate, hydrogen ion and Nacinamide. On the other hand beta-nicotinamide D-ribonucleotide can also react with water through NMN amidohydrolase resulting in ammonium, and Nicotinate beta-D-ribonucleotide. Also it can interact with water spontaneously resulting in the release of phosphate resulting in a Nicotinamide riboside. Niacinamide interacts with water through a nicotinamidase resulting in a release of ammonium and nicotinic acid. Nicotinic acid interacts with water and phosphoribosyl pyrophosphate through an ATP driven nicotinate phosphoribosyltransferase resulting in the release of ADP, pyrophosphate and phosphate and nicotinate beta-D-ribonucleotide. Nicotinamide riboside interacts with an ATP driven NadR DNA-binding transcriptional repressor and NMN adenylyltransferase (Escherichia coli) resulting in a ADP, hydrogen ion and beta-nicotinamide D-ribonucleotide. The latter interacts with ATP and hydrogen ions through NadR DNA-binding transcriptional repressor and NMN adenylyltransferase resulting in pyrophosphate and NAD. Nicotinate beta-D-ribonucleotide is adenylated through the interaction with ATP and a hydrogen ion through a nicotinate-mononucleotide adenylyltransferase resulting in pyrophosphate and Nicotinic acid adenine dinucleotide. Nicotinic acid adenine dinucleotide interacts with L-glutamine and water through an ATP driven NAD synthease, NH3-dependent resulting in AMP, pyrophosphate, hydrogen ion, L-glutamic acid and NAD.